Cardiolipin Biosynthesis CL(13:0/a-13:0/i-13:0/16:0) (SMP0196273, PW197966)

Organism: Homo sapiens
Category: Metabolite Pathway / Metabolic

Description:
Cardiolipin (CL) is an important component of the inner mitochondrial membrane where it constitutes about 20% of the total lipid composition. It is essential for the optimal function of numerous enzymes that are involved in mitochondrial energy metabolism (Wikipedia). Cardiolipin biosynthesis occurs mainly in the mitochondria, but there also exists an alternative synthesis route for CDP-diacylglycerol that takes place in the endoplasmic reticulum. This second route may supplement this pathway. All membrane-localized enzymes are coloured dark green in the image. First, dihydroxyacetone phosphate (or glycerone phosphate) from glycolysis is used by the cytosolic enzyme glycerol-3-phosphate dehydrogenase [NAD(+)] to synthesize sn-glycerol 3-phosphate. Second, the mitochondrial outer membrane enzyme glycerol-3-phosphate acyltransferase esterifies an acyl-group to the sn-1 position of sn-glycerol 3-phosphate to form 1-acyl-sn-glycerol 3-phosphate (lysophosphatidic acid or LPA). Third, the enzyme 1-acyl-sn-glycerol-3-phosphate acyltransferase converts LPA into phosphatidic acid (PA or 1,2-diacyl-sn-glycerol 3-phosphate) by esterifying an acyl-group to the sn-2 position of the glycerol backbone. PA is then transferred to the inner mitochondrial membrane to continue cardiolipin synthesis. Fourth, magnesium-dependent phosphatidate cytidylyltransferase catalyzes the conversion of PA into CDP-diacylglycerol. Fifth, CDP-diacylglycerol--glycerol-3-phosphate 3-phosphatidyltransferase synthesizes phosphatidylglycerophosphate (PGP). Sixth, phosphatidylglycerophosphatase and protein-tyrosine phosphatase dephosphorylates PGP to form phosphatidylglycerol (PG). Last, cardiolipin synthase catalyzes the synthesis of cardiolipin by transferring a phosphatidyl group from a second CDP-diacylglycerol to PG. It requires a divalent metal cation cofactor.

Reactions among these elements:
1. Dihydroxyacetone phosphate + NADH => Glycerol 3-phosphate + NAD; catalysed by Glycerol-3-phosphate dehydrogenase [NAD(+)], cytoplasmic (GPD1)

Proteins:
Glycerol-3-phosphate dehydrogenase [NAD(+)], cytoplasmic (GPD1, P21695); 1-Acyl-sn-glycerol-3-phosphate acyltransferase epsilon (AGPAT5, Q9NUQ2); Phosphatidate cytidylyltransferase 2 (CDS2, O95674); CDP-diacylglycerol--glycerol-3-phosphate 3-phosphatidyltransferase, mitochondrial (PGS1, Q32NB8); Phosphatidylglycerophosphatase and protein-tyrosine phosphatase 1 (PTPMT1, Q8WUK0); Cardiolipin synthase (CRLS1, Q9UJA2); Glycerol-3-phosphate acyltransferase

Genes in the diagram:
GPAM

Metabolites:
Anteisotridecanoyl-CoA; Coenzyme A; Cytidine monophosphate; Cytidine triphosphate; Dihydroxyacetone phosphate; Glycerol 3-phosphate; Hydrogen Ion; NAD; NADH; PG(16:0/16:0); Phosphate; Pyrophosphate; Tridecanoyl-CoA; Water

References:
PMID 16678169, PMID 21173190, PMID 22409430, PMID 16460752, PMID 24549054, PMID 7772607, PMID 14702039, PMID 17974005